AGORA2 Acinetobacter baumannii Ab11111: Folate metabolism
Organism: Acinetobacter baumannii Ab11111
24 reactions and 21 genes.

1. 4-amino-4-deoxychorismate synthase, EC 2.6.1.85
   chorismate + L-glutamine => 4-amino-4-deoxychorismate + L-glutamate  (cytosol)
   Genes: 1168588.3.1231_21.peg or 1168588.3.3235_22.peg

2. 4-aminobenzoate synthase, EC 4.1.3.38
   4-amino-4-deoxychorismate => 4-Aminobenzoate + proton + Pyruvate  (cytosol)
   Genes: 1168588.3.1050.peg

3. dihydropteroate synthase, EC 2.5.1.15
   2-Amino-4-hydroxy-6-hydroxymethyl-7,8-dihydropteridine + 4-Aminobenzoate => Dihydropteroate + Water  (cytosol)
   Genes: W9G_RS09075

4. dihydrofolate synthase, EC 6.3.2.12
   ATP + Dihydropteroate + L-glutamate => ADP + 7,8-Dihydrofolate + proton + hydrogenphosphate  (cytosol)
   Genes: 1168588.3.626_11_19.peg

5. dihydrofolate reductase, EC 1.5.1.3
   7,8-Dihydrofolate + Nicotinamide adenine dinucleotide phosphate <=> Folate + Nicotinamide adenine dinucleotide phosphate - reduced  (cytosol)
   Genes: W9G_RS21285

6. Dihydrofolate Reductase, EC 1.5.1.3
   7,8-Dihydrofolate + proton + Nicotinamide adenine dinucleotide phosphate - reduced <=> Nicotinamide adenine dinucleotide phosphate + 5,6,7,8-Tetrahydrofolate  (cytosol)
   Genes: 1168588.3.1838_12.peg or 1168588.3.3411_12.peg

7. TetrahydrofolateL-glutamate gamma-ligase (ADP-forming), EC 6.3.2.17
   ATP + L-glutamate + 5,6,7,8-Tetrahydrofolate => ADP + proton + hydrogenphosphate + Tetrahydrofolyl-[Glu](2)  (cytosol)
   Genes: 1168588.3.626_11_19.peg

8. dihydropteroate synthase, EC 2.5.1.15
   2-Amino-4-hydroxy-6-hydroxymethyl-7,8-dihydropteridine diphosphate + 4-Aminobenzoate => Dihydropteroate + Diphosphate  (cytosol)
   Genes: 1168588.3.930.peg

9. Folylpolyglutamate Synthetase (10Fthf), EC 6.3.2.17
   10-Formyltetrahydrofolate + ATP + 4 L-glutamate => 10-formyltetrahydrofolate-[Glu](5) + ADP + 3 Water + proton + hydrogenphosphate  (cytosol)
   Genes: W9G_RS07575 and W9G_RS07575

10. alkaline phosphatase (Dihydroneopterin), EC 3.1.3.1
   7,8-dihydroneopterin 3-triphosphate(4-) + 3 Water => Dihydroneopterin + 2 proton + 3 hydrogenphosphate  (cytosol)
   Genes: W9G_RS21250

11. dihydroneopterin aldolase, EC 4.1.2.25
   Dihydroneopterin => 2-Amino-4-hydroxy-6-hydroxymethyl-7,8-dihydropteridine + glycolaldehyde  (cytosol)
   Genes: 1168588.3.1442_7.peg

12. 2-amino-4-hydroxy-6-hydroxymethyldihydropteridine diphosphokinase, EC 2.7.6.3
   2-Amino-4-hydroxy-6-hydroxymethyl-7,8-dihydropteridine + ATP => 2-Amino-4-hydroxy-6-hydroxymethyl-7,8-dihydropteridine diphosphate + AMP + proton  (cytosol)
   Genes: 1168588.3.1443.peg or 1168588.3.3286.peg

13. Meso-diaminopimelate D-dehydrogenase, EC 1.4.1.16
   meso-2,6-Diaminoheptanedioate + Water + Nicotinamide adenine dinucleotide phosphate <=> proton + L-2-Amino-6-oxopimelate + Nicotinamide adenine dinucleotide phosphate - reduced + Ammonium  (cytosol)
   Genes: 1168588.3.979.peg

14. Dihydroneopterin triphosphate pyrophosphatase, EC 3.6.1.-
   7,8-dihydroneopterin 3-triphosphate(4-) + Water => Dihydroneopterin monophosphate + proton + Diphosphate  (cytosol)

15. Dihydroneopterin monophosphate dephosphorylase, EC 3.6.1.-
   Dihydroneopterin monophosphate + Water => Dihydroneopterin + hydrogenphosphate  (cytosol)

16. 5-Formethyltetrahydrofolate Cyclo-Ligase, EC 6.3.3.2
   5-formyltetrahydrofolate(2-) + ATP => ADP + 5,10-Methenyltetrahydrofolate + hydrogenphosphate  (cytosol)
   Genes: W9G_RS18495

17. Methenyltetrahydrofolate Cyclohydrolase, EC 3.5.4.9
   Water + 5,10-Methenyltetrahydrofolate <=> 10-Formyltetrahydrofolate + proton  (cytosol)
   Genes: W9G_RS09110 and W9G_RS09110

18. formyltetrahydrofolate deformylase, EC 3.5.1.10
   10-Formyltetrahydrofolate + Water => Formate + proton + 5,6,7,8-Tetrahydrofolate  (cytosol)
   Genes: W9G_RS21315

19. Methylenetetrahydrofolate Dehydrogenase (NADP), EC 1.5.1.5
   5,10-Methylenetetrahydrofolate + Nicotinamide adenine dinucleotide phosphate <=> 5,10-Methenyltetrahydrofolate + Nicotinamide adenine dinucleotide phosphate - reduced  (cytosol)
   Genes: W9G_RS09110 and W9G_RS09110

20. methylenetetrahydrofolate reductase NADPH2, EC 1.5.1.20
   5-Methyltetrahydrofolate + Nicotinamide adenine dinucleotide phosphate <=> 2 proton + 5,10-Methylenetetrahydrofolate + Nicotinamide adenine dinucleotide phosphate - reduced  (cytosol)
   Genes: W9G_RS10645 or W9G_RS13825

21. GTP 7, 8-8, 9-Dihydrolase, EC 3.5.4.16
   GTP + Water => Formamidopyrimidine nucleoside triphosphate  (cytosol)
   Genes: W9G_RS10505

22. Formamidopyrimidine Nucleoside Triphosphate 7, 8-8, 9-Dihydrolase, EC 3.5.4.16
   Formamidopyrimidine nucleoside triphosphate + Water => 2,5-Diaminopyrimidine nucleoside triphosphate + Formate + proton  (cytosol)
   Genes: W9G_RS10505

23. GTP 7, 8-8, 9-Dihydrolase, EC 3.5.4.16
   2,5-Diaminopyrimidine nucleoside triphosphate => 2,5-Diamino-6-(5-triphosphoryl-3,4-trihydroxy-2-oxopentyl)- amino-4-oxopyrimidine  (cytosol)
   Genes: W9G_RS10505

24. 2-Amino-4-Hydroxy-6- (Erythro-1, 2, 3-Trihydroxypropyl) Dihydropteridine Triphosphate 7, 8-8, 9-Dihydrolase, EC 3.5.4.16
   7,8-dihydroneopterin 3-triphosphate(4-) + Water => 2,5-Diamino-6-(5-triphosphoryl-3,4-trihydroxy-2-oxopentyl)- amino-4-oxopyrimidine  (cytosol)
   Genes: W9G_RS10505

Genes: 1168588.3.1050.peg, 1168588.3.1231_21.peg, 1168588.3.3235_22.peg, W9G_RS21250, 1168588.3.979.peg, W9G_RS21285, 1168588.3.1838_12.peg, 1168588.3.3411_12.peg, 1168588.3.626_11_19.peg, 1168588.3.1442_7.peg, W9G_RS09075, 1168588.3.930.peg, W9G_RS07575, W9G_RS18495, W9G_RS21315, 1168588.3.1443.peg, 1168588.3.3286.peg, W9G_RS10645, W9G_RS13825, W9G_RS09110, W9G_RS10505